Cardiolipin Biosynthesis CL(14:0/20:5(5Z,8Z,11Z,14Z,17Z)/20:5(5Z,8Z,11Z,14Z,17Z)/20:5(5Z,8Z,11Z,14Z,17Z)) (SMP0202385)

Organism: Homo sapiens
Category: Metabolic

Description:
Cardiolipin (CL) is an important component of the inner mitochondrial membrane where it constitutes about 20% of the total lipid composition. It is essential for the optimal function of numerous enzymes that are involved in mitochondrial energy metabolism (Wikipedia). Cardiolipin biosynthesis occurs mainly in the mitochondria, but there also exists an alternative synthesis route for CDP-diacylglycerol that takes place in the endoplasmic reticulum. This second route may supplement this pathway. All membrane-localized enzymes are coloured dark green in the image. First, dihydroxyacetone phosphate (or glycerone phosphate) from glycolysis is used by the cytosolic enzyme glycerol-3-phosphate dehydrogenase [NAD(+)] to synthesize sn-glycerol 3-phosphate. Second, the mitochondrial outer membrane enzyme glycerol-3-phosphate acyltransferase esterifies an acyl-group to the sn-1 position of sn-glycerol 3-phosphate to form 1-acyl-sn-glycerol 3-phosphate (lysophosphatidic acid or LPA). Third, the enzyme 1-acyl-sn-glycerol-3-phosphate acyltransferase converts LPA into phosphatidic acid (PA or 1,2-diacyl-sn-glycerol 3-phosphate) by esterifying an acyl-group to the sn-2 position of the glycerol backbone. PA is then transferred to the inner mitochondrial membrane to continue cardiolipin synthesis. Fourth, magnesium-dependent phosphatidate cytidylyltransferase catalyzes the conversion of PA into CDP-diacylglycerol. Fifth, CDP-diacylglycerol--glycerol-3-phosphate 3-phosphatidyltransferase synthesizes phosphatidylglycerophosphate (PGP). Sixth, phosphatidylglycerophosphatase and protein-tyrosine phosphatase dephosphorylates PGP to form phosphatidylglycerol (PG). Last, cardiolipin synthase catalyzes the synthesis of cardiolipin by transferring a phosphatidyl group from a second CDP-diacylglycerol to PG. It requires a divalent metal cation cofactor.

Reactions among these elements:
1. Dihydroxyacetone phosphate + NADH => Glycerol 3-phosphate + NAD; catalyst: Glycerol-3-phosphate dehydrogenase [NAD(+)], cytoplasmic (GPD1)
2. CDP-DG(14:0/20:5(5Z,8Z,11Z,14Z,17Z)) + Glycerol 3-phosphate => PGP(14:0/20:5(5Z,8Z,11Z,14Z,17Z)) + Cytidine monophosphate; catalyst: CDP-diacylglycerol--glycerol-3-phosphate 3-phosphatidyltransferase, mitochondrial
3. Tetradecanoyl-CoA  + Glycerol 3-phosphate => Coenzyme A + LysoPA(14:0/0:0); catalyst: Glycerol-3-phosphate acyltransferase (GPAM), glycerol-3-phosphate acyltransferase
4. LysoPA(14:0/0:0) + Eicosapentaenoyl-CoA => Coenzyme A + PA(14:0/20:5(5Z,8Z,11Z,14Z,17Z)); catalyst: 1-Acyl-sn-glycerol-3-phosphate acyltransferase epsilon

Proteins:
Glycerol-3-phosphate dehydrogenase [NAD(+)], cytoplasmic (GPD1, P21695); 1-Acyl-sn-glycerol-3-phosphate acyltransferase epsilon (AGPAT5, Q9NUQ2); Phosphatidate cytidylyltransferase 2 (CDS2, O95674); CDP-diacylglycerol--glycerol-3-phosphate 3-phosphatidyltransferase, mitochondrial (PGS1, Q32NB8); Phosphatidylglycerophosphatase and protein-tyrosine phosphatase 1 (PTPMT1, Q8WUK0); Cardiolipin synthase (CRLS1, Q9UJA2); Glycerol-3-phosphate acyltransferase

Genes in the diagram:
GPAM

Metabolites:
CDP-DG(14:0/20:5(5Z,8Z,11Z,14Z,17Z)); CDP-DG(20:5(5Z,8Z,11Z,14Z,17Z)/20:5(5Z,8Z,11Z,14Z,17Z)); CL(14:0/20:5(5Z,8Z,11Z,14Z,17Z)/20:5(5Z,8Z,11Z,14Z,17Z)/20:5(5Z,8Z,11Z,14Z,17Z)); Coenzyme A; Cytidine monophosphate; Cytidine triphosphate; Dihydroxyacetone phosphate; Eicosapentaenoyl-CoA; Glycerol 3-phosphate; Hydrogen Ion; LysoPA(14:0/0:0); NAD; NADH; PA(14:0/20:5(5Z,8Z,11Z,14Z,17Z)); PG(16:0/16:0); PGP(14:0/20:5(5Z,8Z,11Z,14Z,17Z)); Phosphate; Pyrophosphate; Tetradecanoyl-CoA ; Water

References:
PMID 16678169, PMID 21173190, PMID 22409430, PMID 18238778, PMID 24549054, PMID 7772607, PMID 14702039, PMID 17974005